Gut microbiome atlas model msp_1144c: Vitamin B6 metabolism
Organism: Bacteroidales bacterium M7 (metagenomic species pangenome msp_1144c)
8 reactions.
The model file names no subsystems; reactions are grouped by the subsystem or pathway that their identifiers have in BiGG, VMH, KEGG or MetaCyc, so a group may be only a fragment of its pathway.

1. ATP:pyridoxal 5'-phosphotransferase (rxn00124), EC 2.7.1.35
   ATP + Pyridoxal -> ADP + Pyridoxal phosphate  (cytosol)

2. Pyridoxine:NADP+ 4-oxidoreductase (rxn01249), EC 1.1.1.65
   NADPH + H+ + Pyridoxal -> NADP + Pyridoxol  (cytosol)

3. 4-phospho-D-erythronate:NAD+ 2-oxidoreductase (rxn02939), EC 1.1.1.290
   NAD + 4-Phosphoerythronate <-> NADH + H+ + 2-Oxo-3-hydroxy-4-phosphobutanoate  (cytosol)

4. O-Phospho-4-hydroxy-L-threonine:2-oxoglutarate aminotransferase (rxn03445), EC 2.6.1.52
   2-Oxoglutarate + 4-(Phosphonooxy)-threonine <-> L-Glutamate + 2-Oxo-3-hydroxy-4-phosphobutanoate  (cytosol)

5. O-Phospho-4-hydroxy-L-threonine phospho-lyase (adding water) (rxn03446), EC 4.2.3.1
   H2O + 4-(Phosphonooxy)-threonine -> Phosphate + H+ + 4-Hydroxy-L-threonine  (cytosol)

6. NAD-dependent threonine 4-phosphate dehydrogenase (rxn03951), EC 1.1.1.262
   NAD + 4-(Phosphonooxy)-threonine <-> NADH + H+ + 2-Amino-3-oxo-4-phosphonooxybutyrate  (cytosol)

7. rxn05116
   H+ + 2-Amino-3-oxo-4-phosphonooxybutyrate -> CO2 + 3-Amino-2-oxopropyl phosphate  (cytosol)

8. pyridoxine 5'-phosphate synthase (rxn04070), EC 2.6.99.2
   1-deoxy-D-xylulose5-phosphate + 3-Amino-2-oxopropyl phosphate -> 2 H2O + Phosphate + 2 H+ + Pyridoxine phosphate  (cytosol)